Heme synthesis in Escherichia coli P0299917 4
Subsystem of AGORA2 Escherichia coli P0299917 4, a genome-scale metabolic model of Escherichia coli P0299917 4, version 2.01. It holds 9 reactions and 8 genes.

- Fe2+ + Protoporphyrin => 2 H+ + Protoheme in the cytosol. Ferrochelatase, Cytosol, encoded by ECP02999174_RS02710.
- Farnesyl diphosphate + H2O + Protoheme => Heme O + Diphosphate in the cytosol. Heme O synthase (EC 2.5.1.-), encoded by ECP02999174_RS02470.
- L-Glutamate 1-semialdehyde <=> 5-Amino-4-oxopentanoate in the cytosol. glutamate-1-semialdehyde aminotransferase (EC 5.4.3.8), encoded by ECP02999174_RS00770.
- 2 5-Amino-4-oxopentanoate => 2 H2O + H+ + Porphobilinogen in the cytosol. Porphobilinogen Synthase (EC 4.2.1.24), encoded by ECP02999174_RS02120.
- H2O + 4 Porphobilinogen => Hydroxymethylbilane + 4 Ammonium in the cytosol. Hydroxymethylbilane Synthase (EC 2.5.1.61, 4.3.1.8), encoded by ECP02999174_RS21725.
- Hydroxymethylbilane => H2O + Uroporphyrinogen III in the cytosol. Uroporphyrinogen-Iii Synthase (EC 4.2.1.75), encoded by ECP02999174_RS21720.
- 4 H+ + Uroporphyrinogen III => 4 CO2 + Coproporphyrinogen III in the cytosol. Uroporphyrinogen Decarboxylase (Uroporphyrinogen Iii) (EC 4.1.1.37), encoded by ECP02999174_RS22890.
- Coproporphyrinogen III + 2 H+ + O2 => 2 CO2 + 2 H2O + Protoporphyrinogen IX in the cytosol. Coproporphyrinogen Oxidase (O2 Required) (EC 1.3.3.3), encoded by ECP02999174_RS14100.
- UroporphyrinogenI + 4 H+ => 4 CO2 + Coproporphyrinogen I in the cytosol. uroporphyrinogen decarboxylase (uroporphyrinogen I) (EC 4.1.1.37), encoded by ECP02999174_RS22890.

Genes: ECP02999174_RS14100, ECP02999174_RS02710, ECP02999174_RS00770, ECP02999174_RS02470, ECP02999174_RS21725, ECP02999174_RS02120, ECP02999174_RS21720, ECP02999174_RS22890